Phosphonate and phosphinate metabolism in Pseudomonas aeruginosa
Subsystem of Pseudomonas_aeruginosa_W36662_SEED_model (liaochen1988/Source_code_for_Pseudomonas_Metabolomics_Paper), a genome-scale metabolic model of Pseudomonas aeruginosa. It holds 3 reactions and 4 genes.
The model file names no subsystems; reactions are grouped by the subsystem or pathway that their identifiers have in BiGG, VMH, KEGG or MetaCyc, so a group may be only a fragment of its pathway.

1. CTP:ethanolamine-phosphate cytidylyltransferase (rxn02961_c0), EC 2.7.7.14
   CTP + Ciliatine <=> PPi + H+ + CMPciliatine  (cytosol_0)
   Genes: fig|287.6637.peg.1111 or fig|287.6637.peg.5733

2. (2-Aminoethyl)phosphonate:pyruvate aminotransferase (rxn02900_c0), EC 2.6.1.37
   Pyruvate + Ciliatine <=> L-Alanine + Phosphonoacetaldehyde  (cytosol_0)
   Genes: fig|287.6637.peg.4221

3. 2-Phosphonoacetaldehyde phosphonohydrolase (rxn00537_c0), EC 3.11.1.1
   H2O + Phosphonoacetaldehyde => Phosphate + H+ + Acetaldehyde  (cytosol_0)
   Genes: fig|287.6637.peg.4220